A KEGG organism pathway
Organism: Cereibacter sphaeroides 2.4.1 (Prokaryotes > Bacteria > Alphaproteobacteria > Cereibacter) (part 4 of 9)
Projected from a reference pathway through KEGG orthologs, so not all of it need apply to this organism.

[Reaction sequence 55]
Step 7: Sedoheptulose 7-phosphate + D-Glyceraldehyde 3-phosphate <=> D-Erythrose 4-phosphate + D-Fructose 6-phosphate. Reaction R08575 (RSP_0561), as in step 9 of reaction sequence 3.
Step 8: D-Erythrose 4-phosphate + D-Xylulose 5-phosphate <=> D-Fructose 6-phosphate + D-Glyceraldehyde 3-phosphate. Reaction R01067 (tktA, tklB), as in step 7 of reaction sequence 3.
Step 9: D-Fructose 6-phosphate <=> alpha-D-Glucose 6-phosphate. Reaction R13199 (pgi), as in step 2 of reaction sequence 8.
Step 10: alpha-D-Glucose 6-phosphate <=> beta-D-Glucose 6-phosphate (R02739, EC 5.3.1.9). Catalysed by glucose-6-phosphate isomerase: pgi.

[Reaction sequence 56 (genes listed for only part of it)]
Step 1: L-Glutamate <=> L-Glutamyl-tRNA(Glu). tRNA(Glu) + L-Glutamate + ATP <=> L-Glutamyl-tRNA(Glu) + Diphosphate + AMP (R05578, EC 6.1.1.17). Catalysed by glutamyl-tRNA synthetase: gltX1 (RSP_0797), gltX (RSP_1995).
Step 2: L-Glutamyl-tRNA(Glu) <=> (S)-4-Amino-5-oxopentanoate. Reaction R04109. No gene is listed for this step.
Step 3: (S)-4-Amino-5-oxopentanoate <=> 5-Aminolevulinate. 5-Aminolevulinate <=> (S)-4-Amino-5-oxopentanoate (R02272, EC 5.4.3.8). Catalysed by glutamate-1-semialdehyde 2,1-aminomutase: RSP_1569.
Step 4: 5-Aminolevulinate <=> Porphobilinogen. 2 5-Aminolevulinate <=> Porphobilinogen + 2 H2O (R00036, EC 4.2.1.24). Catalysed by porphobilinogen synthase: hemB (RSP_2848).
Step 5: Porphobilinogen <=> Hydroxymethylbilane. 4 Porphobilinogen + H2O <=> Hydroxymethylbilane + 4 Ammonia (R00084, EC 2.5.1.61). Catalysed by hydroxymethylbilane synthase: hemC (RSP_0679).
Step 6: Hydroxymethylbilane <=> Uroporphyrinogen III. Hydroxymethylbilane <=> Uroporphyrinogen III + H2O (R03165, EC 4.2.1.75). Catalysed by uroporphyrinogen-III synthase: RSP_6208.
Step 7: Uroporphyrinogen III <=> Coproporphyrinogen III. Uroporphyrinogen III <=> Coproporphyrinogen III + 4 CO2 (R03197, EC 4.1.1.37). Catalysed by uroporphyrinogen decarboxylase: hemE (RSP_0680).
Step 8: Coproporphyrinogen III <=> Protoporphyrinogen IX. Coproporphyrinogen III + Oxygen <=> Protoporphyrinogen IX + 2 CO2 + 2 H2O (R03220, EC 1.3.3.3). Catalysed by coproporphyrinogen III oxidase: hemF (RSP_0682). Alternatively: Coproporphyrinogen III + 2 S-Adenosyl-L-methionine <=> Protoporphyrinogen IX + 2 CO2 + 2 L-Methionine + 2 5'-Deoxyadenosine (R06895, EC 1.3.98.3). Catalysed by oxygen-independent coproporphyrinogen III oxidase: hemN (RSP_0317), hemZ (RSP_0699).
Step 9: Protoporphyrinogen IX <=> Protoporphyrin. Protoporphyrinogen IX + 3 Acceptor <=> Protoporphyrin + 3 Reduced acceptor (R12605, EC 1.3.99.-). Catalysed by protoporphyrinogen IX oxidase: RSP_1232, RSP_3100.
Step 10: Protoporphyrin <=> Heme. Protoporphyrin + Fe2+ <=> Heme + 2 H+ (R00310, EC 4.98.1.1). Catalysed by protoporphyrin/coproporphyrin ferrochelatase: HemH (RSP_1197).

[Reaction sequence 57 (genes listed for only part of it)]
Step 1: D-Ribulose 1,5-bisphosphate <=> 2-Phosphoglycolate + 3-Phospho-D-glycerate. D-Ribulose 1,5-bisphosphate + Oxygen <=> 3-Phospho-D-glycerate + 2-Phosphoglycolate (R03140, EC 4.1.1.39). Catalysed by ribulose-bisphosphate carboxylase large chain: cbbL, rbpL; ribulose-bisphosphate carboxylase small chain: cbbS.
Step 2: 2-Phosphoglycolate <=> Glycolate. 2-Phosphoglycolate + H2O <=> Glycolate + Orthophosphate (R01334, EC 3.1.3.18). Catalysed by phosphoglycolate phosphatase: RSP_0412, cbbZ (RSP_1278), gph (RSP_2504).
Step 3: Glycolate + Oxygen <=> Glyoxylate + Hydrogen peroxide (R00475, EC 1.1.3.15). Catalysed by glycolate dehydrogenase FAD-linked subunit: glcD (RSP_1020); glycolate dehydrogenase FAD-binding subunit: RSP_1019; glycolate dehydrogenase iron-sulfur subunit: RSP_1018.
Step 4: Hydrogen peroxide => Oxygen. 2 Hydrogen peroxide <=> Oxygen + 2 H2O (R00009, EC 1.11.1.6). Catalysed by catalase: catC (RSP_2380), catA (RSP_2779).
Step 5: From the product of step 3: Glyoxylate + L-Glutamate <=> 2-Oxoglutarate + Glycine. Glycine + 2-Oxoglutarate <=> Glyoxylate + L-Glutamate (R00372, EC 2.6.1.44). Catalysed by alanine-glyoxylate transaminase / serine-glyoxylate transaminase / serine-pyruvate transaminase: RSP_0245.
* Alternative to step 5: Glyoxylate <=> Glycine. L-Alanine + Glyoxylate <=> Pyruvate + Glycine (R00369, EC 2.6.1.44). Catalysed by alanine-glyoxylate transaminase / serine-glyoxylate transaminase / serine-pyruvate transaminase: RSP_0245.
Step 6: Glycine <=> L-Serine. Reaction R00945 (SHMT), as in step 1 of reaction sequence 26.
Step 7: L-Serine + Glyoxylate <=> Hydroxypyruvate + Glycine (R00588, EC 2.6.1.45). Catalysed by alanine-glyoxylate transaminase / serine-glyoxylate transaminase / serine-pyruvate transaminase: RSP_0245.
Step 8: Hydroxypyruvate <=> D-Glycerate. D-Glycerate + NAD+ <=> Hydroxypyruvate + NADH + H+ (R01388, EC 1.1.1.26, 1.1.1.81). Catalysed by glyoxylate reductase: RSP_2313; glyoxylate/hydroxypyruvate reductase: RSP_3442. Alternatively: D-Glycerate + NADP+ <=> Hydroxypyruvate + NADPH + H+ (R01392, EC 1.1.1.79, 1.1.1.81). Catalysed by glyoxylate/hydroxypyruvate reductase: RSP_3442.
Step 9: D-Glycerate <=> 3-Phospho-D-glycerate. Reaction R01514. No gene is listed for this step.
Step 10: From the product of step 7: Glycine <=> Ammonia. Reaction R01221 (gcvP, RSP_0962, RSP_2968, gcvT, gcvH), as in step 4 of reaction sequence 27.

[Reaction sequence 58 (genes listed for only part of it)]
Step 1: Uroporphyrinogen III <=> Precorrin 2. 2 S-Adenosyl-L-methionine + Uroporphyrinogen III <=> 2 S-Adenosyl-L-homocysteine + Precorrin 2 (R03194, EC 2.1.1.107). Catalysed by uroporphyrin-III C-methyltransferase: RSP_1944, cobA (RSP_2820).
Step 2: Precorrin 2 <=> Precorrin 3A. S-Adenosyl-L-methionine + Precorrin 2 <=> S-Adenosyl-L-homocysteine + Precorrin 3A + H+ (R03948, EC 2.1.1.130). Catalysed by precorrin-2/cobalt-factor-2 C20-methyltransferase: cobI (RSP_2826).
Step 3: Precorrin 3A <=> Precorrin 3B. Reaction R05217. No gene is listed for this step.
Step 4: Precorrin 3B <=> Precorrin 4. S-Adenosyl-L-methionine + Precorrin 3B <=> S-Adenosyl-L-homocysteine + Precorrin 4 (R05180, EC 2.1.1.131). Catalysed by precorrin-3B C17-methyltransferase / cobalt-factor III methyltransferase: cobJ (RSP_2824).
Step 5: Precorrin 4 <=> Precorrin 5. S-Adenosyl-L-methionine + Precorrin 4 <=> S-Adenosyl-L-homocysteine + Precorrin 5 (R05181, EC 2.1.1.133). Catalysed by precorrin-4/cobalt-precorrin-4 C11-methyltransferase: cobM (RSP_2821).
Step 6: Precorrin 5 <=> Precorrin 6X. Precorrin 6X + Acetate + S-Adenosyl-L-homocysteine <=> Precorrin 5 + S-Adenosyl-L-methionine + H2O (R05219, EC 2.1.1.152). Catalysed by precorrin-6A synthase: cobF (RSP_2819).
Step 7: Precorrin 6X <=> Precorrin 6Y. Precorrin 6Y + NADP+ <=> Precorrin 6X + NADPH + H+ (R05150, EC 1.3.1.54). Catalysed by precorrin-6A/cobalt-precorrin-6A reductase: cobK (RSP_2825).
Step 8: Precorrin 6Y <=> Precorrin 8X. 2 S-Adenosyl-L-methionine + Precorrin 6Y <=> 2 S-Adenosyl-L-homocysteine + Precorrin 8X + CO2 (R05149, EC 2.1.1.132). Catalysed by precorrin-6B C5,15-methyltransferase / cobalt-precorrin-6B C5,C15-methyltransferase: cobL (RSP_2823).
Step 9: Precorrin 8X <=> Hydrogenobyrinate (R05177, EC 5.4.99.61). Catalysed by precorrin-8X/cobalt-precorrin-8 methylmutase: cobH (RSP_6217).
Step 10: Hydrogenobyrinate <=> Hydrogenobyrinate a,c diamide. Hydrogenobyrinate + 2 L-Glutamine + 2 ATP + 2 H2O <=> Hydrogenobyrinate a,c diamide + 2 Orthophosphate + 2 L-Glutamate + 2 ADP (R05224, EC 6.3.5.9). Catalysed by cobyrinic acid a,c-diamide synthase: cobB (RSP_3185).
Step 11: Hydrogenobyrinate a,c diamide <=> Cob(II)yrinate a,c diamide. Hydrogenobyrinate a,c diamide + Cobalt ion + ATP + H2O <=> Cob(II)yrinate a,c diamide + Orthophosphate + ADP + H+ (R05227, EC 6.6.1.2). Catalysed by cobaltochelatase CobN: cobN (RSP_2827); cobaltochelatase CobS: cobS (RSP_1977); cobaltochelatase CobT: cobT (RSP_1976).

[Reaction sequence 59 (genes listed for only part of it)]
Step 1: Uroporphyrinogen III <=> Precorrin 2. Reaction R03194 (RSP_1944, cobA), as in step 1 of reaction sequence 58.
Step 2: Precorrin 2 <=> Sirohydrochlorin. Reaction R03947. No gene is listed for this step.
Step 3: Sirohydrochlorin <=> Cobalt-sirohydrochlorin. Reaction R05807. No gene is listed for this step.
Step 4: Cobalt-sirohydrochlorin <=> Cobalt-factor III. Cobalt-sirohydrochlorin + S-Adenosyl-L-methionine <=> Cobalt-factor III + S-Adenosyl-L-homocysteine (R05808, EC 2.1.1.151). Catalysed by precorrin-2/cobalt-factor-2 C20-methyltransferase: cobI.
Step 5: Cobalt-factor III <=> Cobalt-precorrin 4. S-Adenosyl-L-methionine + Cobalt-factor III + Reduced acceptor <=> S-Adenosyl-L-homocysteine + Cobalt-precorrin 4 + Acceptor (R11580, EC 2.1.1.272). Catalysed by precorrin-3B C17-methyltransferase / cobalt-factor III methyltransferase: cobJ.
Step 6: Cobalt-precorrin 4 <=> Cobalt-precorrin 5A. Cobalt-precorrin 4 + S-Adenosyl-L-methionine <=> Cobalt-precorrin 5A + S-Adenosyl-L-homocysteine (R05810, EC 2.1.1.271). Catalysed by precorrin-4/cobalt-precorrin-4 C11-methyltransferase: cobM.
Step 7: Cobalt-precorrin 5A <=> Cobalt-precorrin 5B. Cobalt-precorrin 5A + H2O <=> Cobalt-precorrin 5B + Acetaldehyde (R07772, EC 3.7.1.12). Catalysed by cobalt-precorrin 5A hydrolase: cobE (RSP_2822).
Step 8: Cobalt-precorrin 5B <=> Cobalt-precorrin 6. Reaction R07773. No gene is listed for this step.
Step 9: Cobalt-precorrin 6 <=> Cobalt-dihydro-precorrin 6. Cobalt-precorrin 6 + NADH + H+ <=> Cobalt-dihydro-precorrin 6 + NAD+ (R05812, EC 1.3.1.106). Catalysed by precorrin-6A/cobalt-precorrin-6A reductase: cobK.
Step 10: Cobalt-dihydro-precorrin 6 <=> Cobalt-precorrin 7. Cobalt-dihydro-precorrin 6 + S-Adenosyl-L-methionine <=> Cobalt-precorrin 7 + S-Adenosyl-L-homocysteine + CO2 (R07774, EC 2.1.1.196). Catalysed by precorrin-6B C5,15-methyltransferase / cobalt-precorrin-6B C5,C15-methyltransferase: cobL.
Step 11: Cobalt-precorrin 7 <=> Cobalt-precorrin 8. Cobalt-precorrin 7 + S-Adenosyl-L-methionine <=> Cobalt-precorrin 8 + S-Adenosyl-L-homocysteine (R07775, EC 2.1.1.289). Catalysed by precorrin-6B C5,15-methyltransferase / cobalt-precorrin-6B C5,C15-methyltransferase: cobL.
Step 12: Cobalt-precorrin 8 <=> Cobyrinate (R05814, EC 5.4.99.60). Catalysed by precorrin-8X/cobalt-precorrin-8 methylmutase: cobH.
Step 13: Cobyrinate <=> Cob(II)yrinate a,c diamide. Cobyrinate + 2 L-Glutamine + 2 ATP + 2 H2O <=> Cob(II)yrinate a,c diamide + 2 L-Glutamate + 2 ADP + 2 Orthophosphate (R05815, EC 6.3.5.11). Catalysed by cobyrinic acid a,c-diamide synthase: cobB.

[Reaction sequence 60 (genes listed for only part of it)]
Step 1: UDP-N-acetyl-alpha-D-glucosamine <=> UDP-3-O-(3-hydroxytetradecanoyl)-N-acetylglucosamine. (3R)-3-Hydroxytetradecanoyl-[acyl-carrier protein] + UDP-N-acetyl-alpha-D-glucosamine <=> Acyl-carrier protein + UDP-3-O-(3-hydroxytetradecanoyl)-N-acetylglucosamine (R04567, EC 2.3.1.129). Catalysed by UDP-N-acetylglucosamine acyltransferase: lpxA (RSP_2714).
Step 2: UDP-3-O-(3-hydroxytetradecanoyl)-N-acetylglucosamine <=> UDP-3-O-(3-hydroxytetradecanoyl)-D-glucosamine. UDP-3-O-(3-hydroxytetradecanoyl)-N-acetylglucosamine + H2O <=> UDP-3-O-(3-hydroxytetradecanoyl)-D-glucosamine + Acetate (R04587, EC 3.5.1.108). Catalysed by UDP-3-O-[3-hydroxymyristoyl] N-acetylglucosamine deacetylase: envA (RSP_2115).
Step 3: UDP-3-O-(3-hydroxytetradecanoyl)-D-glucosamine <=> UDP-2,3-bis(3-hydroxytetradecanoyl)glucosamine. UDP-3-O-(3-hydroxytetradecanoyl)-D-glucosamine + (3R)-3-Hydroxytetradecanoyl-[acyl-carrier protein] <=> UDP-2,3-bis(3-hydroxytetradecanoyl)glucosamine + Acyl-carrier protein (R04550, EC 2.3.1.191). Catalysed by UDP-3-O-[3-hydroxymyristoyl] glucosamine N-acyltransferase: lpxD (RSP_2775).
Step 4: UDP-2,3-bis(3-hydroxytetradecanoyl)glucosamine <=> Lipid X. UDP-2,3-bis(3-hydroxytetradecanoyl)glucosamine + H2O <=> UMP + Lipid X (R04549, EC 3.6.1.54). Catalysed by UDP-2,3-diacylglucosamine hydrolase: RSP_2715.
Step 5: UDP-2,3-bis(3-hydroxytetradecanoyl)glucosamine + Lipid X <=> Lipid A disaccharide. UDP-2,3-bis(3-hydroxytetradecanoyl)glucosamine + Lipid X <=> UDP + Lipid A disaccharide (R04606, EC 2.4.1.182). Catalysed by lipid-A-disaccharide synthase: lpxB (RSP_2716).
Step 6: Lipid A disaccharide <=> 2,3,2'3'-Tetrakis(3-hydroxytetradecanoyl)-D-glucosaminyl-1,6-beta-D-glucosamine 1,4'-bisphosphate. ATP + Lipid A disaccharide <=> ADP + 2,3,2'3'-Tetrakis(3-hydroxytetradecanoyl)-D-glucosaminyl-1,6-beta-D-glucosamine 1,4'-bisphosphate (R04657, EC 2.7.1.130). Catalysed by tetraacyldisaccharide 4'-kinase: lpxK (RSP_1462).
Step 7: 2,3,2'3'-Tetrakis(3-hydroxytetradecanoyl)-D-glucosaminyl-1,6-beta-D-glucosamine 1,4'-bisphosphate <=> 3-Deoxy-D-manno-octulosonyl-lipid IV(A). 2,3,2'3'-Tetrakis(3-hydroxytetradecanoyl)-D-glucosaminyl-1,6-beta-D-glucosamine 1,4'-bisphosphate + CMP-3-deoxy-D-manno-octulosonate <=> 3-Deoxy-D-manno-octulosonyl-lipid IV(A) + CMP (R04658, EC 2.4.99.12). Catalysed by 3-deoxy-D-manno-octulosonic-acid transferase: kdtA (RSP_1461), kdtA1 (RSP_2394).
Step 8: 3-Deoxy-D-manno-octulosonyl-lipid IV(A) <=> KDO2-lipid IVA. 3-Deoxy-D-manno-octulosonyl-lipid IV(A) + CMP-3-deoxy-D-manno-octulosonate <=> KDO2-lipid IVA + CMP (R05074, EC 2.4.99.13). Catalysed by 3-deoxy-D-manno-octulosonic-acid transferase: kdtA, kdtA1.
Step 9: KDO2-lipid IVA <=> Lauroyl-KDO2-lipid IV(A). Dodecanoyl-[acyl-carrier protein] + KDO2-lipid IVA <=> Lauroyl-KDO2-lipid IV(A) + Acyl-carrier protein (R05146, EC 2.3.1.241). Catalysed by Kdo2-lipid IVA lauroyltransferase/acyltransferase: RSP_2219.
Step 10: Lauroyl-KDO2-lipid IV(A) <=> KDO2-lipid A. Reaction R05075. No gene is listed for this step.

[Reaction sequence 61 (genes listed for only part of it)]
Step 1: Cob(II)yrinate a,c diamide <=> Adenosyl cobyrinate a,c diamide. 2 ATP + 2 Cob(II)yrinate a,c diamide + [Reduced NADPH---hemoprotein reductase] <=> 2 Triphosphate + 2 Adenosyl cobyrinate a,c diamide + [Oxidized NADPH---hemoprotein reductase] (R12184, EC 2.5.1.17). Catalysed by cob(I)alamin adenosyltransferase: pduO (RSP_1692); cob(I)alamin adenosyltransferase: cobO (RSP_2831).
Step 2: Adenosyl cobyrinate a,c diamide <=> Adenosyl cobyrinate hexaamide. Adenosyl cobyrinate a,c diamide + 4 L-Glutamine + 4 ATP + 4 H2O <=> Adenosyl cobyrinate hexaamide + 4 L-Glutamate + 4 Orthophosphate + 4 ADP (R05225, EC 6.3.5.10). Catalysed by adenosylcobyric acid synthase: cobQ (RSP_0796).
Step 3: Adenosyl cobyrinate hexaamide <=> Adenosyl cobinamide. ATP + Adenosyl cobyrinate hexaamide + (R)-1-Aminopropan-2-ol <=> ADP + Orthophosphate + Adenosyl cobinamide (R07302, EC 6.3.1.10). Catalysed by cobalamin biosynthesis protein CobC: cobC (RSP_0789); adenosylcobinamide-phosphate synthase: cobD (RSP_0430).
Step 4: Adenosyl cobinamide <=> Adenosyl cobinamide phosphate. Adenosyl cobinamide + ATP <=> Adenosyl cobinamide phosphate + ADP (R05221, EC 2.7.1.156). Catalysed by adenosylcobinamide kinase / adenosylcobinamide-phosphate guanylyltransferase: adenosylcobinamide kinase (RSP_0602). Alternatively: Adenosyl cobinamide + GTP <=> Adenosyl cobinamide phosphate + GDP (R06558, EC 2.7.1.156). Catalysed by adenosylcobinamide kinase / adenosylcobinamide-phosphate guanylyltransferase: adenosylcobinamide kinase.
* Alternative to steps 3-4: Adenosyl cobyrinate hexaamide <=> Adenosyl cobinamide phosphate. Adenosyl cobyrinate hexaamide + D-1-Aminopropan-2-ol O-phosphate + ATP <=> Adenosyl cobinamide phosphate + ADP + Orthophosphate (R06529, EC 6.3.1.10). Catalysed by cobalamin biosynthesis protein CobC: cobC; adenosylcobinamide-phosphate synthase: cobD.
Step 5: Adenosyl cobinamide phosphate <=> Adenosine-GDP-cobinamide. Adenosyl cobinamide phosphate + GTP <=> Adenosine-GDP-cobinamide + Diphosphate (R05222, EC 2.7.7.62). Catalysed by adenosylcobinamide kinase / adenosylcobinamide-phosphate guanylyltransferase: adenosylcobinamide kinase.
Step 6: New starting compound: Dimethylbenzimidazole <=> N1-(5-Phospho-alpha-D-ribosyl)-5,6-dimethylbenzimidazole. Nicotinate D-ribonucleotide + Dimethylbenzimidazole <=> Nicotinate + N1-(5-Phospho-alpha-D-ribosyl)-5,6-dimethylbenzimidazole + H+ (R04148, EC 2.4.2.21). Catalysed by nicotinate-nucleotide--dimethylbenzimidazole phosphoribosyltransferase: cobT1 (RSP_2428).
Step 7: N1-(5-Phospho-alpha-D-ribosyl)-5,6-dimethylbenzimidazole <=> alpha-Ribazole. Reaction R04594. No gene is listed for this step.
Step 8: Adenosine-GDP-cobinamide + alpha-Ribazole <=> Cobamide coenzyme. Cobamide coenzyme + GMP <=> Adenosine-GDP-cobinamide + alpha-Ribazole (R05223, EC 2.7.8.26). Catalysed by adenosylcobinamide-GDP ribazoletransferase: cobV (RSP_2427).

[Reaction sequence 62 (genes listed for only part of it)]
Step 1: GTP <=> 2,5-Diamino-6-(5-phospho-D-ribosylamino)pyrimidin-4(3H)-one. GTP + 4 H2O <=> Formate + 2,5-Diamino-6-(5-phospho-D-ribosylamino)pyrimidin-4(3H)-one + 2 Orthophosphate (R00425, EC 3.5.4.25). Catalysed by GTP cyclohydrolase II: ribA (RSP_0846); 3,4-dihydroxy 2-butanone 4-phosphate synthase / GTP cyclohydrolase II: ribBA (RSP_0757).
Step 2: 2,5-Diamino-6-(5-phospho-D-ribosylamino)pyrimidin-4(3H)-one <=> 5-Amino-6-(5'-phosphoribosylamino)uracil. 2,5-Diamino-6-(5-phospho-D-ribosylamino)pyrimidin-4(3H)-one + H2O <=> 5-Amino-6-(5'-phosphoribosylamino)uracil + Ammonia (R03459, EC 3.5.4.26). Catalysed by diaminohydroxyphosphoribosylaminopyrimidine deaminase / 5-amino-6-(5-phosphoribosylamino)uracil reductase: RSP_0393.
Step 3: 5-Amino-6-(5'-phosphoribosylamino)uracil <=> 5-Amino-6-(5'-phospho-D-ribitylamino)uracil. 5-Amino-6-(5'-phospho-D-ribitylamino)uracil + NADP+ <=> 5-Amino-6-(5'-phosphoribosylamino)uracil + NADPH + H+ (R03458, EC 1.1.1.193). Catalysed by diaminohydroxyphosphoribosylaminopyrimidine deaminase / 5-amino-6-(5-phosphoribosylamino)uracil reductase: RSP_0393.
Step 4: 5-Amino-6-(5'-phospho-D-ribitylamino)uracil <=> 5-Amino-6-(1-D-ribitylamino)uracil. Reaction R07280. No gene is listed for this step.
Step 5: New starting compound: D-Ribulose 5-phosphate <=> L-3,4-Dihydroxybutan-2-one 4-phosphate. D-Ribulose 5-phosphate <=> L-3,4-Dihydroxybutan-2-one 4-phosphate + Formate (R07281, EC 4.1.99.12). Catalysed by 3,4-dihydroxy 2-butanone 4-phosphate synthase / GTP cyclohydrolase II: ribBA.
Step 6: 5-Amino-6-(1-D-ribitylamino)uracil + L-3,4-Dihydroxybutan-2-one 4-phosphate <=> 6,7-Dimethyl-8-(D-ribityl)lumazine. 5-Amino-6-(1-D-ribitylamino)uracil + L-3,4-Dihydroxybutan-2-one 4-phosphate <=> 6,7-Dimethyl-8-(D-ribityl)lumazine + 2 H2O + Orthophosphate (R04457, EC 2.5.1.78). Catalysed by 6,7-dimethyl-8-ribityllumazine synthase: ribH1 (RSP_0756).
Step 7: 6,7-Dimethyl-8-(D-ribityl)lumazine <=> Riboflavin. 2 6,7-Dimethyl-8-(D-ribityl)lumazine <=> Riboflavin + 5-Amino-6-(1-D-ribitylamino)uracil (R00066, EC 2.5.1.9). Catalysed by riboflavin synthase: RSP_0758.
Step 8: Riboflavin <=> FMN. ATP + Riboflavin <=> ADP + FMN (R00549, EC 2.7.1.26). Catalysed by riboflavin kinase / FMN adenylyltransferase: ribF (RSP_2304).
Step 9: FMN <=> FAD. ATP + FMN <=> Diphosphate + FAD (R00161, EC 2.7.7.2). Catalysed by riboflavin kinase / FMN adenylyltransferase: ribF.

[Reaction sequence 63]
Step 1: ADP <=> dADP. dADP + Thioredoxin disulfide + H2O <=> Thioredoxin + ADP (R02017, EC 1.17.4.1). Catalysed by ribonucleoside-diphosphate reductase alpha chain: nrd (RSP_2495), RSP_3547.
Step 2: dADP <=> dATP. ATP + dADP <=> ADP + dATP (R01137, EC 2.7.4.6). Catalysed by nucleoside-diphosphate kinase: ndk.
Step 3: New starting compound: GDP <=> dGDP. dGDP + Thioredoxin disulfide + H2O <=> GDP + Thioredoxin (R02019, EC 1.17.4.1). Catalysed by ribonucleoside-diphosphate reductase alpha chain: nrd, RSP_3547.
Step 4: dGDP <=> dGTP. ATP + dGDP <=> ADP + dGTP (R01857, EC 2.7.4.6). Catalysed by nucleoside-diphosphate kinase: ndk.
Step 5: New starting compound: CDP <=> dCDP. dCDP + Thioredoxin disulfide + H2O <=> Thioredoxin + CDP (R02024, EC 1.17.4.1). Catalysed by ribonucleoside-diphosphate reductase alpha chain: nrd, RSP_3547.
Step 6: dCDP <=> dCTP. ATP + dCDP <=> ADP + dCTP (R02326, EC 2.7.4.6). Catalysed by nucleoside-diphosphate kinase: ndk.
Step 7: New starting compound: UDP <=> dUDP. dUDP + Thioredoxin disulfide + H2O <=> Thioredoxin + UDP (R02018, EC 1.17.4.1). Catalysed by ribonucleoside-diphosphate reductase alpha chain: nrd, RSP_3547.
Step 8: dUDP <=> dUTP. ATP + dUDP <=> ADP + dUTP (R02331, EC 2.7.4.6). Catalysed by nucleoside-diphosphate kinase: ndk.

[Reaction sequence 64 (genes listed for only part of it)]
Step 1: L-Leucine <=> 4-Methyl-2-oxopentanoate. L-Leucine + 2-Oxoglutarate <=> 4-Methyl-2-oxopentanoate + L-Glutamate (R01090, EC 2.6.1.42). Catalysed by branched-chain amino acid aminotransferase: ilvE1, ilvE2, ilvE.
Step 2: 4-Methyl-2-oxopentanoate + Enzyme N6-(lipoyl)lysine => [Dihydrolipoyllysine-residue (2-methylpropanoyl)transferase] S-(3-methylbutanoyl)dihydrolipoyllysine. 4-Methyl-2-oxopentanoate + Thiamin diphosphate <=> 3-Methyl-1-hydroxybutyl-ThPP + CO2 (R07601, EC 1.2.4.4). Catalysed by 2-oxoisovalerate dehydrogenase E1 component: RSP_1294. Then: 3-Methyl-1-hydroxybutyl-ThPP + Enzyme N6-(lipoyl)lysine <=> [Dihydrolipoyllysine-residue (2-methylpropanoyl)transferase] S-(3-methylbutanoyl)dihydrolipoyllysine + Thiamin diphosphate (R07602, EC 1.2.4.4). Catalysed by 2-oxoisovalerate dehydrogenase E1 component: RSP_1294.
Step 3: [Dihydrolipoyllysine-residue (2-methylpropanoyl)transferase] S-(3-methylbutanoyl)dihydrolipoyllysine <=> 3-Methylbutanoyl-CoA + Enzyme N6-(dihydrolipoyl)lysine. Reaction R04097. No gene is listed for this step.
Step 4: Enzyme N6-(dihydrolipoyl)lysine <=> Enzyme N6-(lipoyl)lysine. Reaction R07618 (RSP_0962, RSP_2968), as in step 6 of reaction sequence 4.
Step 5: From the product of step 3: 3-Methylbutanoyl-CoA <=> 3-Methylcrotonyl-CoA. 3-Methylbutanoyl-CoA + FAD <=> 3-Methylcrotonyl-CoA + FADH2 (R04095, EC 1.3.8.4). Catalysed by isovaleryl-CoA dehydrogenase: ivdH (RSP_2506).
Step 6: 3-Methylcrotonyl-CoA <=> 3-Methylglutaconyl-CoA. ATP + 3-Methylcrotonyl-CoA + HCO3- <=> ADP + Orthophosphate + 3-Methylglutaconyl-CoA (R04138, EC 6.4.1.4). Catalysed by 3-methylcrotonyl-CoA carboxylase alpha subunit: mccA (RSP_2509); 3-methylcrotonyl-CoA carboxylase beta subunit: mccB (RSP_2508).
Step 7: 3-Methylglutaconyl-CoA <=> (S)-3-Hydroxy-3-methylglutaryl-CoA. (S)-3-Hydroxy-3-methylglutaryl-CoA <=> 3-Methylglutaconyl-CoA + H2O (R02085, EC 4.2.1.18). Catalysed by methylglutaconyl-CoA hydratase: RSP_2511.
Step 8: (S)-3-Hydroxy-3-methylglutaryl-CoA <=> Acetoacetate. (S)-3-Hydroxy-3-methylglutaryl-CoA <=> Acetyl-CoA + Acetoacetate (R01360, EC 4.1.3.4). Catalysed by hydroxymethylglutaryl-CoA lyase: hmgL (RSP_2510).

[Reaction sequence 65 (genes listed for only part of it)]
Step 1: Malonyl-[acyl-carrier protein] <=> Malonyl-[acp] methyl ester. Reaction R09543. No gene is listed for this step.
Step 2: Malonyl-[acp] methyl ester <=> 3-Ketoglutaryl-[acp] methyl ester. Malonyl-[acp] methyl ester + Malonyl-[acyl-carrier protein] <=> 3-Ketoglutaryl-[acp] methyl ester + CO2 + Acyl-carrier protein (R10115, EC 2.3.1.179, 2.3.1.41). Catalysed by 3-oxoacyl-[acyl-carrier-protein] synthase I: fabB, RSP_3468; 3-oxoacyl-[acyl-carrier-protein] synthase II: fabF.
Step 3: 3-Ketoglutaryl-[acp] methyl ester <=> 3-Hydroxyglutaryl-[acp] methyl ester. 3-Ketoglutaryl-[acp] methyl ester + NADPH + H+ <=> 3-Hydroxyglutaryl-[acp] methyl ester + NADP+ (R10116, EC 1.1.1.100). Catalysed by 3-oxoacyl-[acyl-carrier protein] reductase: RSP_0610, RSP_2371, fabG, fabG1, RSP_3062, RSP_3440.
Step 4: 3-Hydroxyglutaryl-[acp] methyl ester <=> Enoylglutaryl-[acp] methyl ester. 3-Hydroxyglutaryl-[acp] methyl ester <=> Enoylglutaryl-[acp] methyl ester + H2O (R10117, EC 4.2.1.59). Catalysed by 3-hydroxyacyl-[acyl-carrier-protein] dehydratase: fabZ.
Step 5: Enoylglutaryl-[acp] methyl ester <=> Glutaryl-[acp] methyl ester. Enoylglutaryl-[acp] methyl ester + NADPH + H+ <=> Glutaryl-[acp] methyl ester + NADP+ (R10118, EC 1.3.1.10). Catalysed by enoyl-[acyl-carrier protein] reductase I: RSP_1256, fabI1, fabI.
Step 6: Glutaryl-[acp] methyl ester <=> 3-Ketopimeloyl-[acp] methyl ester. Glutaryl-[acp] methyl ester + Malonyl-[acyl-carrier protein] <=> 3-Ketopimeloyl-[acp] methyl ester + CO2 + Acyl-carrier protein (R10119, EC 2.3.1.179, 2.3.1.41). Catalysed by 3-oxoacyl-[acyl-carrier-protein] synthase I: fabB, RSP_3468; 3-oxoacyl-[acyl-carrier-protein] synthase II: fabF.
Step 7: 3-Ketopimeloyl-[acp] methyl ester <=> 3-Hydroxypimeloyl-[acp] methyl ester. 3-Ketopimeloyl-[acp] methyl ester + NADPH + H+ <=> 3-Hydroxypimeloyl-[acp] methyl ester + NADP+ (R10120, EC 1.1.1.100). Catalysed by 3-oxoacyl-[acyl-carrier protein] reductase: RSP_0610, RSP_2371, fabG, fabG1, RSP_3062, RSP_3440.
Step 8: 3-Hydroxypimeloyl-[acp] methyl ester <=> Enoylpimeloyl-[acp] methyl ester. 3-Hydroxypimeloyl-[acp] methyl ester <=> Enoylpimeloyl-[acp] methyl ester + H2O (R10121, EC 4.2.1.59). Catalysed by 3-hydroxyacyl-[acyl-carrier-protein] dehydratase: fabZ.
Step 9: Enoylpimeloyl-[acp] methyl ester <=> Pimeloyl-[acyl-carrier protein] methyl ester. Enoylpimeloyl-[acp] methyl ester + NADPH + H+ <=> Pimeloyl-[acyl-carrier protein] methyl ester + NADP+ (R10122, EC 1.3.1.10). Catalysed by enoyl-[acyl-carrier protein] reductase I: RSP_1256, fabI1, fabI.
Step 10: Pimeloyl-[acyl-carrier protein] methyl ester <=> Pimeloyl-[acyl-carrier protein]. Reaction R09725. No gene is listed for this step.

[Reaction sequence 66 (genes listed for only part of it)]
Step 1: Chorismate <=> 4-Hydroxybenzoate. Reaction R01302. No gene is listed for this step.
Step 2: 4-Hydroxybenzoate + all-trans-Polyprenyl diphosphate <=> 4-Hydroxy-3-polyprenylbenzoate. all-trans-Polyprenyl diphosphate + 4-Hydroxybenzoate <=> 4-Hydroxy-3-polyprenylbenzoate + Diphosphate (R05000, EC 2.5.1.39). Catalysed by 4-hydroxybenzoate polyprenyltransferase: RSP_1008.
Step 3: 4-Hydroxy-3-polyprenylbenzoate <=> 2-Polyprenylphenol. 2-Polyprenylphenol + CO2 <=> 4-Hydroxy-3-polyprenylbenzoate (R04985, EC 4.1.1.98). Catalysed by 4-hydroxy-3-polyprenylbenzoate decarboxylase: ubiD (RSP_0467); flavin prenyltransferase: RSP_0468.
Step 4: 2-Polyprenylphenol <=> 2-Polyprenyl-6-hydroxyphenol. 2-Polyprenylphenol + Prephenate + Acceptor <=> 2-Polyprenyl-6-hydroxyphenol + Phenylpyruvate + CO2 + Reduced acceptor (R13439, EC 1.97.1.15). Catalysed by 2-(all-trans-polyprenyl)phenol 6-hydroxylase (prephenate) UbiU: RSP_0465; 2-(all-trans-polyprenyl)phenol 6-hydroxylase (prephenate) UbiV: RSP_0464.
Step 5: 2-Polyprenyl-6-hydroxyphenol <=> 2-Polyprenyl-6-methoxyphenol. 2-Polyprenyl-6-hydroxyphenol + S-Adenosyl-L-methionine <=> 2-Polyprenyl-6-methoxyphenol + S-Adenosyl-L-homocysteine (R08769, EC 2.1.1.222). Catalysed by 2-polyprenyl-6-hydroxyphenyl methylase / 3-demethylubiquinone-9 3-methyltransferase: ubiG (RSP_1175).
Step 6: 2-Polyprenyl-6-methoxyphenol <=> 2-Methoxy-6-all-trans-polyprenyl-1,4-benzoquinol. 2-Polyprenyl-6-methoxyphenol + Prephenate + Acceptor <=> 2-Methoxy-6-all-trans-polyprenyl-1,4-benzoquinol + Phenylpyruvate + CO2 + Reduced acceptor (R13440, EC 1.97.1.15). Catalysed by 2-(all-trans-polyprenyl)phenol 6-hydroxylase (prephenate) UbiU: RSP_0465; 2-(all-trans-polyprenyl)phenol 6-hydroxylase (prephenate) UbiV: RSP_0464.
Step 7: 2-Methoxy-6-all-trans-polyprenyl-1,4-benzoquinol <=> 5-Methoxy-2-methyl-3-(all-trans-polyprenyl)benzene-1,4-diol. S-Adenosyl-L-methionine + 2-Methoxy-6-all-trans-polyprenyl-1,4-benzoquinol <=> S-Adenosyl-L-homocysteine + 5-Methoxy-2-methyl-3-(all-trans-polyprenyl)benzene-1,4-diol (R09737, EC 2.1.1.201). Catalysed by demethylmenaquinone methyltransferase / 2-methoxy-6-polyprenyl-1,4-benzoquinol methylase: ubiE (RSP_1338).
Step 8: 5-Methoxy-2-methyl-3-(all-trans-polyprenyl)benzene-1,4-diol <=> 3-Demethylubiquinol. 5-Methoxy-2-methyl-3-(all-trans-polyprenyl)benzene-1,4-diol + Prephenate + Acceptor <=> 3-Demethylubiquinol + Phenylpyruvate + CO2 + Reduced acceptor (R13441, EC 1.97.1.15). Catalysed by 2-(all-trans-polyprenyl)phenol 6-hydroxylase (prephenate) UbiU: RSP_0465; 2-(all-trans-polyprenyl)phenol 6-hydroxylase (prephenate) UbiV: RSP_0464.

The pathway described above: Metabolic pathways - Cereibacter sphaeroides 2.4.1
KEGG pathway rsp01100
